Transport, Outer Membrane in Gracilibacillus timonensis Marseille P2481
Subsystem of EMBL GEMs Gracilibacillus timonensis Marseille P2481, a genome-scale metabolic model of Gracilibacillus timonensis Marseille P2481. It holds 11 reactions and 2 genes.
The model file names no subsystems; reactions are grouped by the subsystem or pathway that their identifiers have in BiGG, VMH, KEGG or MetaCyc, so a group may be only a fragment of its pathway.

1. Ketogluconate transport via diffusion  extracellular to periplasm (2DHGLCNtex)
   2-Dehydro-D-gluconate [extracellular space] <=> 2-Dehydro-D-gluconate [periplasm]

2. 3-methylbutanoic acid transport via diffusion (extracellular to periplasm) (3MBtex)
   3-Methylbutanoic acid [extracellular space] <=> 3-Methylbutanoic acid [periplasm]
   Genes: WP_066195013.1

3. 4-hydroxybenzaldehyde transport via diffusion (extracellular to periplasm) (4HBALDtex)
   4-Hydroxybenzaldehyde [extracellular space] <=> 4-Hydroxybenzaldehyde [periplasm]
   Genes: WP_066195013.1

4. Benzaldehyde transport via diffusion (Extra-organism to periplasm) (BZALtex)
   Benzaldehyde [periplasm] <=> Benzaldehyde [extracellular space]
   Genes: WP_066195013.1

5. Deoxyadenosine transport via diffusion (extracellular to periplasm) (DADNtex)
   Deoxyadenosine [extracellular space] <=> Deoxyadenosine [periplasm]

6. Deoxycytidine transport via diffusion (extracellular to periplasm) (DCYTtex)
   Deoxycytidine [extracellular space] <=> Deoxycytidine [periplasm]

7. Deoxyuridine transport via diffusion (extracellular to periplasm) (DURItex)
   Deoxyuridine [extracellular space] <=> Deoxyuridine [periplasm]

8. Guanine transport via diffusion (extracellular to periplasm) (GUAtex)
   Guanine [extracellular space] <=> Guanine [periplasm]
   Genes: WP_066195013.1

9. 4-hydroxyphenylacetate transport via diffusion (extracellular to periplasm) (HPAtex)
   4-Hydroxyphenylacetate [extracellular space] <=> 4-Hydroxyphenylacetate [periplasm]
   Genes: WP_078060241.1

10. Protoheme transport irreversible out via diffusion (periplasm to extracellular) (PHEMEtiex)
   Protoheme [periplasm] => Protoheme [extracellular space]

11. Toluene  outer membrane porin transport (TOLtex)
   Toluene [extracellular space] <=> Toluene [periplasm]
   Genes: WP_066195013.1

Genes: WP_066195013.1, WP_078060241.1